One subsystem of SRR9206286.asm1 (Gibbons-Lab/2021_microbiome_course_data), a genome-scale metabolic model of an organism or community that the file does not name: 3 reactions and 4 genes.
The model file names no subsystems; reactions are grouped by the subsystem or pathway that their identifiers have in BiGG, VMH, KEGG or MetaCyc, so a group may be only a fragment of its pathway.

1. Dihydrofolate reductase (NAD+), EC 1.5.1.3
   7,8-Dihydrofolate + H+ + Nicotinamide adenine dinucleotide - reduced -> Nicotinamide adenine dinucleotide + 5,6,7,8-Tetrahydrofolate  (cytosol)
   Genes: k141_243_20
   KEGG R00936; MetaNetX MNXR97402

2. Glycine cleavage complex, EC 2.1.2.10
   S Aminomethyldihydrolipoylprotein CH6NS2X + 5,6,7,8-Tetrahydrofolate -> Dihydrolipolprotein H2S2X + 5,10-Methylenetetrahydrofolate + Ammonium  (cytosol)
   Genes: k141_248_6 or (k141_248_6 and k141_54_4)
   KEGG R04125; MetaNetX MNXR100068

3. FGFT_1
   N1-(5-Phospho-D-ribosyl)glycinamide + H2O + 5,10-Methenyltetrahydrofolate -> N2-Formyl-N1-(5-phospho-D-ribosyl)glycinamide + 2 H+ + 5,6,7,8-Tetrahydrofolate  (cytosol)
   Genes: k141_195_58

Subsystem: One carbon pool by folate